One subsystem of AGORA2 Escherichia coli B7A, a genome-scale metabolic model of Escherichia coli B7A, version 2.01: 567 reactions and 115 genes.

1. Demand for ATP, Cytosolic
   ATP + H2O => ADP + H+ + phosphate  (cytosol)

2. DNA replication
   => DNA replication  (cytosol)
   Genes: (WP_000842449.1 or L960_RS19080 or WP_000918827.1) and unknown gene and (L960_RS15705 or WP_000072067.1) and (WP_001281242.1 or L960_RS24040) and L960_RS15095 and L960_RS10880 and L960_RS09205 and L960_RS02680 and unknown gene and L960_RS01530 and unknown gene and L960_RS08505 and unknown gene and L960_RS14445 and (WP_077628095.1 or L960_RS25245 or L960_RS28825 or WP_077628634.1 or WP_000168264.1 or L960_RS13725 or L960_RS22950 or L960_RS25725 or L960_RS25935) and L960_RS19315 and unknown genes and L960_RS22670 and L960_RS19270 and unknown gene and (L960_RS15690 or WP_000059111.1) and unknown gene

3. Protein biosynthesis
   => Protein biosynthesis  (cytosol)
   Genes: L960_RS15685 and L960_RS18265 and L960_RS05050 and L960_RS00285 and L960_RS17910 and L960_RS17825 and L960_RS17860 and (L960_RS20115 or L960_RS13330) and L960_RS05890 and L960_RS18565 and L960_RS17845 and unknown gene and L960_RS11705 and L960_RS11720 and L960_RS14155 and L960_RS17835 and L960_RS12960 and L960_RS16160 and L960_RS05065 and L960_RS19085 and unknown gene and L960_RS24640 and L960_RS16575 and L960_RS08945 and L960_RS18260 and unknown gene and L960_RS17895 and (L960_RS10370 or L960_RS14440) and unknown genes and L960_RS17760 and L960_RS14150 and L960_RS17890 and L960_RS04640 and L960_RS17840 and L960_RS17920 and L960_RS17850 and unknown gene and L960_RS05035 and L960_RS12950 and L960_RS07140 and L960_RS17930 and L960_RS12660 and L960_RS22715 and L960_RS17805 and L960_RS12945 and L960_RS17755 and L960_RS21590 and L960_RS17870 and (WP_000176577.1 or L960_RS10860) and unknown gene and (L960_RS10375 or L960_RS17905) and L960_RS17820 and L960_RS17815 and L960_RS17875 and unknown gene and L960_RS16165 and L960_RS01480 and L960_RS18460 and L960_RS14145 and L960_RS08495 and L960_RS17795 and (WP_000004432.1 or L960_RS17965) and L960_RS05055 and L960_RS17865 and L960_RS17535 and L960_RS17830 and L960_RS10955 and L960_RS05840 and L960_RS17800 and L960_RS17885 and L960_RS21605 and L960_RS17810 and L960_RS22090 and L960_RS17915 and L960_RS18465 and L960_RS17855

4. RNA transcription
   => RNA transcription  (cytosol)
   Genes: (WP_001031055.1 or L960_RS18545) and L960_RS14135 and unknown genes and L960_RS14140 and L960_RS17925 and (L960_RS19075 or WP_000437371.1) and L960_RS21600 and L960_RS23335 and L960_RS19130 and unknown gene and (L960_RS15680 or WP_000239730.1) and L960_RS21810

Boundary reactions, cytosol, leaves the system: 4-Hydroxy-benzyl alcohol; 5-deoxyribose; 5-Methylthio-D-ribose; glycolaldehyde; Hydroquinone; Biotin; glycine betaine; KDO(2)-lipid IV(A) with laurate.

Boundary reactions, cytosol, both ways: 4,5-dihydroxy-2,3-pentanedione; Produced biomass; 5,6-Dimethylbenzimidazole.

Boundary reactions, extracellular space, both ways: 1,5-Diaminopentane; 1-hydroxy S-ibuprofen; 1-hydroxy S-ibuprofen-glucuronide; 1-OH-midazolam-glucuronide; 1-OH-midazolam; meso-2,6-Diaminoheptanedioate; 2-Dehydro-3-deoxy-D-gluconate; 2-hydroxy-atorvastatin-acid / ortho-hydroxy-atorvastatin acid; 2-hydroxy-atorvastatin-acyl-glucuronide; 2-hydroxy-atorvastatin-lactone / ortho-hydroxy-atorvastatin lactone; 2-hydroxy-atorvastatin-lactone-glucuronide; 2-hydroxy-S-ibuprofen; 2-hydroxy S-ibuprofen-glucuronide; 2-Hydroxyphenylacetate; 2-Oxobutanoate; 2-Hydroxycarbamazepine; 2-Hydroxy Carbamazepine Glucuronide; 2-Hydroxymetronidazole; 2-Hydroxymetronidazole Glucuronide; 3-hydroxy S-ibuprofen; 3-hydroxy S-ibuprofen-glucuronide; 3-methoxy-acetaminophen; 3-Hydroxycarbamazepine; 3-Hydroxy Carbamazepine Glucuronide; 3-Hydroxydesloratadine; 3-Hydroxydesloratadine Glucuronide; 3-Hydroxy N-Desethylamiodarone (3-Hydroxy_MDEA) (M8); 3-Hydroxy N-Desethylamiodarone Glucuronide (3-Hydroxy_MDEA_Glc) (M15); 3-Hydroxymorphinan; 3-Hydroxymorphinan O-Glucuronide; 4-Aminobutanoate; 4-Aminobenzoate; 4-Dehydroxytempol; 4-Dehydroxytempol 1-O-Glucuronide; 4-OH-midazolam-glucuronide; 4-Hydroxydiclofenac; 4-Hydroxydiclofenac Glucuronide; 4-Hydroxybenzyl Ketoprofen; 4-Hydroxybenzyl Ketoprofen Glucuronide; 4-Hydroxy Levamisole (M1); 4-Hydroxy Levamisole Glucuronide; 4-Hydroxymethamphetamine; 4-Hydroxymethamphetamine Glucuronide; 4-Hydroxypropanolol; 4-Hydroxypropranolol Glucuronide; 4-Hydroxytriazolam; 4-Hydroxy Triazolam Glucuronide; 4-Hydroxyvoriconazole; 4-Hydroxyvoriconazole Glucuronide; 4-OH-midazolam; 5-Aminosalicylic Acid (Mesalamine); 5-Fluorouracil; 5-Methyltetrahydrofolate; 5-Hydroxy-Sulfapyridine; 5-Hydroxy-Sulfapyridine-O-Glucuronide; 5-hydroxy-fluvastatin; 5-hydroxy-fluvastatin-glucuronide; 6-beta-OH-gliclazide; 6-beta-OH-gliclazide-glucuronide; 6-hydroxy-fluvastatin; 6-hydroxy-fluvastatin-glucuronide; 7-Aminoclonazepam; 7-beta-OH-gliclazide; 7-beta-OH-gliclazide-glucuronide; 7-Dehydrochenodeoxycholate; 3alpha,12alpha-Dihydroxy-7-oxo-5beta-cholanate; 7-hydroxy-Efavirenz; 7-hydroxy-Efavirenz Glucuronide; 8,14-Dihydroxyefavirenz; 8,14-Dihydroxyefavirenz Glucuronide; 8-hydroxy-Efavirenz; 8-hydroxy-Efavirenz Glucuronide; chenodeoxycholate; L-cysteate(1-); N-Hydroxylated Phenacetin; N-Hydroxylated Phenacetin Glucuronide; R-6-Hydroxywarfarin; R-6-Hydroxywarfarin Glucuronate; R-7-Hydroxywarfarin; R-7-Hydroxy Warfarin Glucuronate; R-8-Hydroxywarfarin; R-8-Hydroxywarfarin Glucuronate; S-4-Hydroxywarfarin; S-4-Hydroxywarfarin Glucuronate; S-6-Hydroxywarfarin; S-6-Hydroxywarfarin Glucuronate; Acetate; N-Acetyl-5-Aminosalicylic Acid; Acetyl 4-Aminobenzoylglycine; Acetyl 4-Aminobenzoylglycine Glucuronide; Acetaldehyde; N-acetyl-D-glucosamine; N-Acetylisoniazid; acetaminophen/ paracetamol; Acetaminophen Glucuronide; Acetaminophen glucuronide; Adenosine; Adenosylcobalamin; 2-Oxoglutarate; D-alanine; L-alanine; L-alanyl-L-aspartate; L-alanyl-L-glutamine; L-alanyl-L-glutamate; L-alanylglycine; L-alanyl-L-histidine; L-alanyl-L-leucine; L-alanyl-L-threonine; 4-Hydroxyalprazolam; 4-Hydroxyalprazolam Glucuronide; Alpha-Hydroxyalprazolam; Alpha-Hydroxyalprazolam Glucuronide; Desmethylalfentanil (AM14); Desmethylalfentanil Glucuronide (AM14 Glucuronide); AM1c (cyclosporine); AM1c-glucuronide (cyclosporine); N-(4-Hydroxyphenyl)Propanamide (AM5); N-(4-Hydroxyphenyl)Propanamide Glucuronide (AM5 Glucuronide); Desmethylnoralfentanil (AM6); Desmethylnoralfentanil Glucuronide (AM6 Glucuronide); Amiodarone; Carboxylamiodarone (M12); Carboxylamiodarone Glucuronide (M19); Amiodarone Glucuronide (M16); 4-Aminobenzoylglycine; 4-Aminobenzoylglycine Glucuronide; Oxidation Product Of M3 M6; Amantadine M6 Glucuronide; 7-Amino Nitrozepam; L-arabinose; Arbutin; L-arginine; L-asparagine; arsenite; arsenate; L-aspartate; atorvastatin-acid; atorvastatin-acyl-glucuronide / G2; atorvastatin-ether-glucuronide -G1; atorvastatin-lactone; atorvastatin-lactone-ether-glucuronide / G3; (R)-3-hydroxybutyrate; (Bis-(P-Hydroxyphenyl)-Pyridyl-2-Methane; Bis-(P-Hydroxy-Phenyl)-Pyridyl-2-Methane Glucuronide; BILR 355; BILR M10; BILR M12; BILR M14; BILR M15; BILR M16.

Boundary reactions, extracellular space, both ways: BILR M7; Bosentan; Bosentan Glucuronide; Biotin; butanesulfonate; benzoate; Benzoic Acid Glucuronide; Benzamide; calcium(2+); S-carboxy ibuprofen; S-carboxy ibuprofen glucuronide; Cob(I)alamin; Cob(II)alamin; Carbamazepine; Carbamazepine Glucuronide; Cadmium; CD6168; CD6168 Glucuronide; cellobiose; L-cysteinylglycine; Chloramphenicol; Chloramphenicol 3-Glucuronide; Choline; Cholate; Citrate; Chloride; Celecoxib; Carboxycelecoxib; Carboxycelecoxib Glucuronide; Celecoxib Glucuronide; Clopidogrel Carboxylic Acid; Clopidogrel Acyl-Beta-D-Glucuronide; Carbon dioxide; Co2+; cerivastatin-M1; cerivastatin-M23; cytosine; crotonobetaine; Cu2+; cerivastatin-M1-glucuronide; cerivastatin-M23-glucuronide; Cyanate; L-cysteine; Cytidine; Clonazepam; Deaminated Amiodarone (M5); Deaminated Amiodarone Glucuronide (M14); 2-deoxyadenosine; Diclofenac; Diclofenac Acyl Glucuronide; deoxycholic acid; Deoxycytidine; Di-N-Desethylamiodarone (DDEA); Di-N-Desethylamiodarone Glucuronide Conjugate (DDEA_Glc); Desmethylastemizole; Desmethylastemozole Glucuronide; Gemcitabine; 2,2-Difluorodeoxyuridine; glycochenodeoxycholate; Deoxyguanosine; 5,6-Dihydro-5-fluorouracil; 2,3-dihydroxicinnamic acid; 3-(2,3-Dihydroxyphenyl)propanoate; Digoxin; Digoxin 16-Glucuronide; Deoxyinosine; Deleobuvir; Deleobuvir Glucuronide; Dimethylamine; 5-O-Desmethyl Donepezil; 6-O-Desmethyldonepezil; Donepezil Metabolite M11; Donepezil Metabolite M12; Donepezil Metabolite M13; Donepezil Metabolite M14; Donepezil Metabolite M9; Etravarine Dihydroxylated (M4, M5, M6); Etravarine Dihydroxylated Glucuronide; Dihydroxyvoriconazole; Dihydroxyvoriconazole Glucuronide; 2-deoxy-D-ribose; Deoxyuridine; Dextrorphan; Dextrorphan O-Glucuronide; Efavirenz; Efavirenz Glucuronide; Eltrombopag; Eltrombopag Glucuronide (M2); Eltrombopag M3 (Glucuronide Conjugate); Eltrombopag M4 (Glucuronide Conjugate); Estradiol c; 17beta-estradiol 3-glucosiduronic acid; Estriol c; 16-Glucuronide-estriol; Estrone cytosol; estrone 3-glucosiduronic acid; Ethanolamine; ethanesulfonate; Ethanol; Ezetimibe; Ezetimibe Glucuronide; formaldehyde; 5-Fluorocytosine; Fe2+; Fe3+; Ferrichrome; Folate; Formate; D-Fructose; D-Fructuronate; L-Fucose 1-phosphate; Fumarate; fluvastatin; fluvstatin-glucuronide; des-isopropyl-dihydro-fluvastatin-tetranor; des-isopropyl-dihydro-fluvastatin-tetranor-glucuronide; D-Glucose 6-phosphate; D-Galactose; D-Galactarate; D-Galactonate; galactitol; D-Galacturonate; D-Glucosamine; gamma-butyrobetaine; glycocholate; glucuronide-conjugate of 3-methoxy-acetaminophen; D-glucose; D-gluconate; D-glucarate(2-); D-glucuronate; L-glutamine; Galantamine; Galantamine Glucuronide; L-glutamate; Glycine; Glycyl-L-asparagine; Glycyl-L-aspartate; glycine betaine; Glycerol; Glycerol 3-phosphate; glycolate; Gly-Cys; Glycyl-L-glutamine; Glycyl-L-glutamate; Glycylleucine; Glycyl-L-methionine; Glycylphenylalanine; Glycylproline; Glycyl-L-tyrosine; Gemfibrozil.

Boundary reactions, extracellular space, both ways: Gemfibrozil 1-O-Beta-Glucuronide; Gemfibrozil M1 (4-Ring Hydroxylated Metabolite); Gemfibrozil M2 (Benzyl Alcohol Metabolite); Gemfibrozil M3 (Benzoic Acid Metabolite); M3 Glucuronide; M2 Glucuronide; M1 Glucuronide; Guanosine; glucuronide-thiomethyl-acetaminophen conjugate; proton; Hydrogen; Water; Hydrogen sulfide; Hexadecanoate (n-C16:0); hexanesulfonate; Hg2+; L-histidine; Hesperetin; Hesperetin 3,7-Diglucuronide; Hesperetin 3-O-Glucuronide (Aglycone Of Hesperidin); Hesperetin 3-O-Sulfate; Hesperetin 3-O-Glucuronide 7-Sulfate; Hesperetin 7-O-Glucuronide (Aglycone Of Hesperidin); Hesperetin 7-O-Sulfate; Hesperetin 7-O-Glucuronide 3-Sulfate; Hypoxanthine; ibuprofen-S; ibuprofen acyl glucuronide; L-Idonate; L-isoleucine; Indomethacin; Indomethacin Glucuronide; indole-3-acetate; Indole; Inosine; Indinavir; Indanyl Glucuronide M1; Isethionic acid; Isoniazid; Isosorbide 5-Mononitrate; Isosorbide 5-Mononitrate 2-Beta-D-Glucuronide; potassium; Ketoprofen (2-(3-Benzoylphenyl)Propionic Acid); Ketoprofen Glucuronide; D-lactate; L-lactate; Lactulose; Lactose; L-leucine; Losartan-E3174/ losartan-M6; Losartan; Losartan-N1-glucuronide; Losartan-M4 (glucuronide derivative); Losartan-N2-glucuronide / Losartan-M7; L-lysine; L-malate; Maltose; Maltohexaose; maltotriose; D-Mannose; D-Mannose 6-phosphate; mannotriose (beta-1,4); Midazolam; Midazolam Glucuronide; Midazolam-Glucuronide; Melibiose; methanol; D-Methionine; L-methionine; L-methionyl-L-alanine; L-methionine-R-sulfoxide; L-Methionine Sulfoxide; magnesium; Misonidazole; Misonidazole Glucuronide; Mn2+; D-Mannitol; 3-(n-Morpholino)Propanesulfonic Acid; Menaquinone 7; Menaquinone 8; Morphine; Morphine 3-Glucuronide; Morphine 6-Glucuronide; methanesulfonate; Metronidazole; Metronidazole Beta-D-Glucuronide; Sodium; Nicotinate; Nicotinamide; Nitrosochloramphenicol; Ammonium; NMN; Nitrite; Nitrate; Nisoldipine (M5); Nisoldipine (M5) Glucuronide; Norverapamil; Norverapamil Glucuronide; Nitrazepam, Benzalin, Neozepam; O2; octadecanoate (n-C18:0); O-Desmethylepigalantamine; O-Desmethylepigalantamine Glucuronide; O-Desmethylgalantamine; O-Desmethylgalantamine Glucuronide; Etravarine Monohydroxylated (M1, M2, M3); Etravarine Monohydroxylated Glucuronide (M7); P-Hydroxyphenobarbital; Phenobarbital O-Glucuronide; Ornithine; phenylacetate; Lead; L-phenylalanine; Protoheme; p-hydroxyphenylpropionic acid; 3-(3-Hydroxyphenyl)Propionate Glucuronide; Phenacetin Glucuronide; hydrogenphosphate; (R)-Pantothenate; Propionate; Diphosphate; Phenylpropanoate; L-proline; Probenecid; Probenecid Acyl Beta-D-Glucuronide; Prontosil; Prontosil Glucuronide; Propranolol; Propranolol Glucuronide; Paroxetine Mi; Paroxetine Mii; Paroxetine Mii Glucuronide; Paroxetine Mi Glucuronide; Putrescine; pitavastatin; pitavastatin-glucuronide; pravastatin; pravastatin glucuronide; Pyridoxamine; Pyridoxal; Pyridoxine; Ubiquinone-8; R406; Lactam N-Glucuronide Of R406; R529; Glucuronide R529; R788 (Fostamatinib); Regorafenib; regorafenib-N-ß-glucuronide; Repaglinide.

Boundary reactions, extracellular space, both ways: Repaglinide Acyl-Beta-D-Glucuronide; D-ribose; Riboflavin; L-Rhamnose; SKF 104557 (N-Despropyl Ropinirole); SKF 104557 Carbamyl Glucuronide; SKF 96990; SKF 96990 Glucuronide; Hydroxy Ropinirole; SKF 89124 Glucuronide; rosuvastatin; rosuvastatin-glucuronide; Salicin; Sb-611855 (Intermediate Of M3); Sb_Y (Intermediate Of M4); D-glucitol; SCH 488128; SCH 57871; SCH 57871 Glucuronide; L-serine; Nw 1689 (N-Dealkylated Safinamide); Nw 1689 Acyl Glucuronide; Sulfathiazole; Sulfathiazole Glucuronide; Siroheme; simvastatin-acyl-glucuronide; 2-Sulfamoylacetylphenol; 2-Sulfamoylacetylphenol Glucuronide; simvastatin dihydroxy acid form; SN-38; SN38 glucuronide; sulfate; Spermidine; Sulfinpyrazone; Sulfinpyrazone Glucuronide; Sulfinpyrazone Sulfone; Sulfinpyrazone Sulfone Glucuronide; Sitagliptin; Sitagliptin M3 (Ether Glucuronide Conjugate Of A Hydroxylated Derivative); Sitagliptin M4 (N-Carbomyl Glucuronide Conjugate); Stachyose; Succinate; Sucrose; sulfoacetate; D-Tagaturonate; N-(2-Methyl-3-Chlorophenyl)-Anthranilic Acid; Taurine; taurocholate; taurochenodeoxycholate; Taurodeoxycholic acid; Troglitazone; Troglitazone Glucuronide; 5,6,7,8-Tetrahydrofolate; Thiamin; L-threonine; thiomethyl-sulphoxide-conjugate-acetaminophen; Thymidine; Tolfenamic Acid; Tolfenamic Acid 1A; Tolfenamic Acid 1B; Tolfenamic Acid 1X; Tolfenamic Acid 2; Tolfenamic Acid 2A; Tolfenamic Acid 3; Tolfenamic Acid 4; N-(2-Hydroxymethyl-3-Chlorophenyl)-Anthranilic Acid; N-(2-Hydroxymethyl-3-Chloro-4-Hydroxyphenyl)-Anthranilic Acid; N-(2-Formyl-3-Chlorophenyl) Anthranilic Acid; N-(2-Methyl-3- Chloro-4-Hydroxyphenyl)-Anthranilic Acid; Tolfenamic Acid M4A; N-(2-Methyl-3-Chloro-5-Hydroxyphenyl)-Anthranilic Acid; Tolfenamic Acid M5A; Tolfenamic Acid M5B; N-(2-Carboxy-3-Chlorophenyl)-Anthranilic Acid; N-(2-Methyl-3-Chloro-4-Metoxyphenyl)-Anthranilic Acid; Telmisartan; Telmisartan Glucuronide; trimethylamine; thiomethyl-conjugate-acetaminophen; Trimethylamine N-oxide; Tolcapone; Tolcapone N-Acetyl Amino Metabolite; Tolcapone N-Acetyl Amino Glucuronide; Tolcapone Amine Derivative; Tolcapone Amine Glucuronide; Tolcapone 3-Beta-D-Glucuronide; Tempol 1-O-Glucuronide And 4-O-Glucoside; Tempol 4-O-Glucoside; Tempol 4-O-Glucuronide; Tempol Hydroxylamine; Trehalose; L-tryptophan; thiomethyl-sulphoxide-acetaminophen-glucuronide; thiosulfate(2-); tetradecanoate (n-C14:0); L-tyrosine; uracil; Uridine; L-valine; Xanthine; aldehydo-D-xylose; Zinc.

Genes: WP_000842449.1, L960_RS19080, WP_000918827.1, L960_RS15705, WP_000072067.1, WP_001281242.1, L960_RS24040, L960_RS15095, L960_RS10880, L960_RS09205, L960_RS02680, L960_RS01530, L960_RS08505, L960_RS14445, WP_077628095.1, L960_RS25245, L960_RS28825, WP_077628634.1, WP_000168264.1, L960_RS13725, L960_RS22950, L960_RS25725, L960_RS25935, L960_RS19315, L960_RS22670, L960_RS19270, L960_RS15690, WP_000059111.1, L960_RS15685, L960_RS18265, L960_RS05050, L960_RS00285, L960_RS17910, L960_RS17825, L960_RS17860, L960_RS20115, L960_RS13330, L960_RS05890, L960_RS18565, L960_RS17845, L960_RS11705, L960_RS11720, L960_RS14155, L960_RS17835, L960_RS12960, L960_RS16160, L960_RS05065, L960_RS19085, L960_RS24640, L960_RS16575, L960_RS08945, L960_RS18260, L960_RS17895, L960_RS10370, L960_RS14440, L960_RS17760, L960_RS14150, L960_RS17890, L960_RS04640, L960_RS17840, L960_RS17920, L960_RS17850, L960_RS05035, L960_RS12950, L960_RS07140, L960_RS17930, L960_RS12660, L960_RS22715, L960_RS17805, L960_RS12945, L960_RS17755, L960_RS21590, L960_RS17870, WP_000176577.1, L960_RS10860, L960_RS10375, L960_RS17905, L960_RS17820, L960_RS17815, L960_RS17875, L960_RS16165, L960_RS01480, L960_RS18460, L960_RS14145, L960_RS08495, L960_RS17795, WP_000004432.1, L960_RS17965, L960_RS05055, L960_RS17865, L960_RS17535, L960_RS17830, L960_RS10955, L960_RS05840, L960_RS17800, L960_RS17885, L960_RS21605, L960_RS17810, L960_RS22090, L960_RS17915, L960_RS18465, L960_RS17855, WP_001031055.1, L960_RS18545, L960_RS14135, L960_RS14140, L960_RS17925, L960_RS19075, WP_000437371.1, L960_RS21600, L960_RS23335, L960_RS19130, L960_RS15680, WP_000239730.1, L960_RS21810

Subsystem: Exchange/demand reaction